A KEGG organism pathway
Organism: Pseudoalteromonas sp. PS1M3 (Prokaryotes > Bacteria > other Gammaproteobacteria > Pseudoalteromonas)
The steps and any description are KEGG's general ones. This genome's genes are matched to them by orthology.
Only part of this genome's gene assignments is listed here.

Reaction sequence 1 (genes listed for only part of it):
1. L-Glutamate => L-Glutamyl-tRNA(Glu). tRNA(Glu) + L-Glutamate + ATP <=> L-Glutamyl-tRNA(Glu) + Diphosphate + AMP (R05578, EC 6.1.1.17). Catalysed by glutamyl-tRNA synthetase: gltX (PS1M3_24630).
2. L-Glutamyl-tRNA(Glu) => (S)-4-Amino-5-oxopentanoate. L-Glutamyl-tRNA(Glu) + NADPH + H+ <=> (S)-4-Amino-5-oxopentanoate + tRNA(Glu) + NADP+ (R04109, EC 1.2.1.70). Catalysed by glutamyl-tRNA reductase: hemA (PS1M3_20870).
3. (S)-4-Amino-5-oxopentanoate => 5-Aminolevulinate. 5-Aminolevulinate <=> (S)-4-Amino-5-oxopentanoate (R02272, EC 5.4.3.8). Catalysed by glutamate-1-semialdehyde 2,1-aminomutase: hemL (PS1M3_07200).
4. 5-Aminolevulinate => Porphobilinogen. 2 5-Aminolevulinate <=> Porphobilinogen + 2 H2O (R00036, EC 4.2.1.24). Catalysed by porphobilinogen synthase: hemB (PS1M3_00730).
5. Porphobilinogen => Hydroxymethylbilane. 4 Porphobilinogen + H2O <=> Hydroxymethylbilane + 4 Ammonia (R00084, EC 2.5.1.61). Catalysed by hydroxymethylbilane synthase: hemC (PS1M3_31430).
6. Hydroxymethylbilane => Uroporphyrinogen III. Reaction R03165.
7. Uroporphyrinogen III => Coproporphyrinogen III. Uroporphyrinogen III <=> Coproporphyrinogen III + 4 CO2 (R03197, EC 4.1.1.37). Catalysed by uroporphyrinogen decarboxylase: hemE (PS1M3_01100).
8. Coproporphyrinogen III => Protoporphyrinogen IX. Coproporphyrinogen III + Oxygen <=> Protoporphyrinogen IX + 2 CO2 + 2 H2O (R03220, EC 1.3.3.3). Catalysed by coproporphyrinogen III oxidase: hemF (PS1M3_00290). Alternatively: Coproporphyrinogen III + 2 S-Adenosyl-L-methionine <=> Protoporphyrinogen IX + 2 CO2 + 2 L-Methionine + 2 5'-Deoxyadenosine (R06895, EC 1.3.98.3). Catalysed by oxygen-independent coproporphyrinogen III oxidase: hemN (PS1M3_02920).
9. Protoporphyrinogen IX => Protoporphyrin. Reaction R03222 or R09489 or R12605.
10. Protoporphyrin => Heme. Protoporphyrin + Fe2+ <=> Heme + 2 H+ (R00310, EC 4.98.1.1). Catalysed by protoporphyrin/coproporphyrin ferrochelatase: hemH2 (PS1M3_34100).

Reaction sequence 2 (genes listed for only part of it):
1. Chorismate <=> 4-Hydroxybenzoate. 4-Hydroxybenzoate + Pyruvate <=> Chorismate (R01302, EC 4.1.3.40). Catalysed by chorismate lyase: ubiC (PS1M3_06560).
2. 4-Hydroxybenzoate + all-trans-Polyprenyl diphosphate => 4-Hydroxy-3-polyprenylbenzoate. all-trans-Polyprenyl diphosphate + 4-Hydroxybenzoate <=> 4-Hydroxy-3-polyprenylbenzoate + Diphosphate (R05000, EC 2.5.1.39). Catalysed by 4-hydroxybenzoate polyprenyltransferase: ubiA (PS1M3_06570).
3. 4-Hydroxy-3-polyprenylbenzoate => 2-Polyprenylphenol. 2-Polyprenylphenol + CO2 <=> 4-Hydroxy-3-polyprenylbenzoate (R04985, EC 4.1.1.98). Catalysed by 4-hydroxy-3-polyprenylbenzoate decarboxylase: ubiD (PS1M3_31370); flavin prenyltransferase: ubiX (PS1M3_06690).
4. 2-Polyprenylphenol => 2-Polyprenyl-6-hydroxyphenol. 2-Polyprenylphenol + NADPH + H+ + Oxygen <=> 2-Polyprenyl-6-hydroxyphenol + NADP+ + H2O (R08768, EC 1.14.13.240). Catalysed by 2-polyprenylphenol 6-hydroxylase: visC (PS1M3_26400).
5. 2-Polyprenyl-6-hydroxyphenol => 2-Polyprenyl-6-methoxyphenol. 2-Polyprenyl-6-hydroxyphenol + S-Adenosyl-L-methionine <=> 2-Polyprenyl-6-methoxyphenol + S-Adenosyl-L-homocysteine (R08769, EC 2.1.1.222). Catalysed by 2-polyprenyl-6-hydroxyphenyl methylase / 3-demethylubiquinone-9 3-methyltransferase: ubiG (PS1M3_15110).
6. 2-Polyprenyl-6-methoxyphenol => 2-Methoxy-6-all-trans-polyprenyl-1,4-benzoquinol. Reaction R12658.
7. 2-Methoxy-6-all-trans-polyprenyl-1,4-benzoquinol => 5-Methoxy-2-methyl-3-(all-trans-polyprenyl)benzene-1,4-diol. S-Adenosyl-L-methionine + 2-Methoxy-6-all-trans-polyprenyl-1,4-benzoquinol <=> S-Adenosyl-L-homocysteine + 5-Methoxy-2-methyl-3-(all-trans-polyprenyl)benzene-1,4-diol (R09737, EC 2.1.1.201). Catalysed by demethylmenaquinone methyltransferase / 2-methoxy-6-polyprenyl-1,4-benzoquinol methylase: ubiE (PS1M3_00820).
8. 5-Methoxy-2-methyl-3-(all-trans-polyprenyl)benzene-1,4-diol => 3-Demethylubiquinol. Reaction R12067.
9. 3-Demethylubiquinol => Ubiquinol. S-Adenosyl-L-methionine + 3-Demethylubiquinol <=> S-Adenosyl-L-homocysteine + Ubiquinol (R12657, EC 2.1.1.64). Catalysed by 2-polyprenyl-6-hydroxyphenyl methylase / 3-demethylubiquinone-9 3-methyltransferase: ubiG.

Reaction sequence 3:
1. D-Erythrose 4-phosphate <=> 4-Phospho-D-erythronate. D-Erythrose 4-phosphate + NAD+ + H2O <=> 4-Phospho-D-erythronate + NADH + H+ (R01825, EC 1.2.1.72). Catalysed by D-erythrose 4-phosphate dehydrogenase: epd (PS1M3_25080).
2. 4-Phospho-D-erythronate <=> 2-Oxo-3-hydroxy-4-phosphobutanoate. 4-Phospho-D-erythronate + NAD+ <=> 2-Oxo-3-hydroxy-4-phosphobutanoate + NADH + H+ (R04210, EC 1.1.1.290). Catalysed by erythronate-4-phosphate dehydrogenase: pdxB (PS1M3_09030).
3. 2-Oxo-3-hydroxy-4-phosphobutanoate <=> O-Phospho-4-hydroxy-L-threonine. O-Phospho-4-hydroxy-L-threonine + 2-Oxoglutarate <=> 2-Oxo-3-hydroxy-4-phosphobutanoate + L-Glutamate (R05085, EC 2.6.1.52). Catalysed by phosphoserine aminotransferase: serC (PS1M3_15130).
4. O-Phospho-4-hydroxy-L-threonine => 2-Amino-3-oxo-4-phosphonooxybutyrate. O-Phospho-4-hydroxy-L-threonine + NAD+ <=> 2-Amino-3-oxo-4-phosphonooxybutyrate + NADH + H+ (R05681, EC 1.1.1.262). Catalysed by 4-hydroxythreonine-4-phosphate dehydrogenase: pdxA (PS1M3_28220).
5. 2-Amino-3-oxo-4-phosphonooxybutyrate => 3-Amino-2-oxopropyl phosphate. 2-Amino-3-oxo-4-phosphonooxybutyrate <=> 3-Amino-2-oxopropyl phosphate + CO2 (R07406, EC 1.1.1.262). Catalysed by 4-hydroxythreonine-4-phosphate dehydrogenase: pdxA.
6. 3-Amino-2-oxopropyl phosphate => Pyridoxine phosphate. 3-Amino-2-oxopropyl phosphate + 1-Deoxy-D-xylulose 5-phosphate <=> Pyridoxine phosphate + Orthophosphate + 2 H2O (R05838, EC 2.6.99.2). Catalysed by pyridoxine 5-phosphate synthase: pdxJ (PS1M3_23660).
7. Pyridoxine phosphate => Pyridoxal phosphate. Pyridoxine phosphate + Oxygen <=> Hydrogen peroxide + Pyridoxal phosphate (R00278, EC 1.4.3.5). Catalysed by pyridoxamine 5'-phosphate oxidase: pdxH (PS1M3_24420).

Reaction sequence 4:
1. UMP <=> UDP. ATP + UMP <=> ADP + UDP (R00158, EC 2.7.4.22). Catalysed by uridylate kinase: pyrH (PS1M3_09910).
2. UDP <=> UTP. ATP + UDP <=> ADP + UTP (R00156, EC 2.7.4.6). Catalysed by nucleoside-diphosphate kinase: ndk (PS1M3_34600).
3. UTP => CTP. ATP + UTP + Ammonia <=> ADP + Orthophosphate + CTP (R00571, EC 6.3.4.2). Catalysed by CTP synthase: pyrG (PS1M3_23610). Alternatively: ATP + UTP + L-Glutamine + H2O <=> ADP + Orthophosphate + CTP + L-Glutamate (R00573, EC 6.3.4.2). Catalysed by CTP synthase: pyrG.
4. CTP <=> CDP. ATP + CDP <=> ADP + CTP (R00570, EC 2.7.4.6). Catalysed by nucleoside-diphosphate kinase: ndk.

Reaction sequence 5:
1. L-Aspartate => Iminoaspartate. L-Aspartate + Oxygen <=> Iminoaspartate + Hydrogen peroxide (R00481, EC 1.4.3.16). Catalysed by L-aspartate oxidase: nadB (PS1M3_23760).
2. Iminoaspartate => Quinolinate. Quinolinate + 2 H2O + Orthophosphate <=> Iminoaspartate + Glycerone phosphate (R04292, EC 2.5.1.72). Catalysed by quinolinate synthase: nadA (PS1M3_11650).
3. Quinolinate => Nicotinate D-ribonucleotide. Nicotinate D-ribonucleotide + Diphosphate + CO2 <=> Quinolinate + 5-Phospho-alpha-D-ribose 1-diphosphate (R03348, EC 2.4.2.19). Catalysed by nicotinate-nucleotide pyrophosphorylase (carboxylating): nadC (PS1M3_28590).
4. Nicotinate D-ribonucleotide => Deamino-NAD+. ATP + Nicotinate D-ribonucleotide <=> Diphosphate + Deamino-NAD+ (R03005, EC 2.7.7.18). Catalysed by nicotinate-nucleotide adenylyltransferase: nadD (PS1M3_21130).
5. Deamino-NAD+ => NAD+. ATP + Deamino-NAD+ + Ammonia <=> AMP + Diphosphate + NAD+ (R00189, EC 6.3.1.5). Catalysed by NAD+ synthase: nadE (PS1M3_31680).

Reaction sequence 6:
1. Pimeloyl-[acyl-carrier protein] => 8-Amino-7-oxononanoate. Pimeloyl-[acyl-carrier protein] + L-Alanine <=> 8-Amino-7-oxononanoate + Acyl-carrier protein + CO2 (R10124, EC 2.3.1.47). Catalysed by 8-amino-7-oxononanoate synthase: bioF (PS1M3_16300).
2. New starting compound: Pimeloyl-CoA => 8-Amino-7-oxononanoate. Pimeloyl-CoA + L-Alanine <=> 8-Amino-7-oxononanoate + CoA + CO2 (R03210, EC 2.3.1.47). Catalysed by 8-amino-7-oxononanoate synthase: bioF.
3. 8-Amino-7-oxononanoate => 7,8-Diaminononanoate. S-Adenosyl-L-methionine + 8-Amino-7-oxononanoate <=> S-Adenosyl-4-methylthio-2-oxobutanoate + 7,8-Diaminononanoate (R03231, EC 2.6.1.62). Catalysed by adenosylmethionine---8-amino-7-oxononanoate aminotransferase: bioA (PS1M3_16320).
4. 7,8-Diaminononanoate => Dethiobiotin. ATP + 7,8-Diaminononanoate + CO2 <=> ADP + Orthophosphate + Dethiobiotin (R03182, EC 6.3.3.3). Catalysed by dethiobiotin synthetase: bioD (PS1M3_16280).
5. Dethiobiotin => Biotin. Dethiobiotin + Sulfur donor + 2 S-Adenosyl-L-methionine + 2 e- + 2 H+ <=> Biotin + 2 L-Methionine + 2 5'-Deoxyadenosine (R01078, EC 2.8.1.6). Catalysed by biotin synthase: bioB (PS1M3_16310).

Reaction sequence 7:
1. Octanoyl-[acp] => [Lipoyl-carrier protein E2]-N6-octanoyl-L-lysine. Octanoyl-[acp] + Lipoyl-carrier protein E2 <=> [Lipoyl-carrier protein E2]-N6-octanoyl-L-lysine + Acyl-carrier protein (R12427, EC 2.3.1.181). Catalysed by lipoyl(octanoyl) transferase: lipB (PS1M3_21210).
2. [Lipoyl-carrier protein E2]-N6-octanoyl-L-lysine => Enzyme N6-(dihydrolipoyl)lysine. [Lipoyl-carrier protein E2]-N6-octanoyl-L-lysine + [Fe-S] cluster scaffold protein carrying a [4Fe-4S]2+ cluster + 2 S-Adenosyl-L-methionine + 2 Reduced [2Fe-2S] ferredoxin + 8 H+ <=> Enzyme N6-(dihydrolipoyl)lysine + [Fe-S] cluster scaffold protein + 2 Hydrogen sulfide + 4 Fe2+ + 2 L-Methionine + 2 5'-Deoxyadenosine + 2 Oxidized [2Fe-2S] ferredoxin (R12423, EC 2.8.1.8). Catalysed by lipoyl synthase: lipA (PS1M3_21220).
3. From the substrate of step 1: Octanoyl-[acp] => [Glycine cleavage system H]-N6-octanoyl-L-lysine. Octanoyl-[acp] + Glycine cleavage system H <=> [Glycine cleavage system H]-N6-octanoyl-L-lysine + Acyl-carrier protein (R12428, EC 2.3.1.181). Catalysed by lipoyl(octanoyl) transferase: lipB.
4. [Glycine cleavage system H]-N6-octanoyl-L-lysine => Dihydrolipoylprotein. [Glycine cleavage system H]-N6-octanoyl-L-lysine + [Fe-S] cluster scaffold protein carrying a [4Fe-4S]2+ cluster + 2 S-Adenosyl-L-methionine + 2 Reduced [2Fe-2S] ferredoxin + 8 H+ <=> Dihydrolipoylprotein + [Fe-S] cluster scaffold protein + 2 Hydrogen sulfide + 4 Fe2+ + 2 L-Methionine + 2 5'-Deoxyadenosine + 2 Oxidized [2Fe-2S] ferredoxin (R12424, EC 2.8.1.8). Catalysed by lipoyl synthase: lipA.

Reaction sequence 8 (genes listed for only part of it):
1. IMP => N6-(1,2-Dicarboxyethyl)-AMP. GTP + IMP + L-Aspartate <=> GDP + Orthophosphate + N6-(1,2-Dicarboxyethyl)-AMP (R01135, EC 6.3.4.4). Catalysed by adenylosuccinate synthase: purA (PS1M3_29670).
2. N6-(1,2-Dicarboxyethyl)-AMP => AMP. Reaction R01083.
3. AMP => ADP. ATP + AMP <=> 2 ADP (R00127, EC 2.7.4.3). Catalysed by adenylate kinase: adk (PS1M3_18780).
4. ADP => ATP. ATP + NDP <=> ADP + Nucleoside triphosphate (R00331, EC 2.7.4.6). Catalysed by nucleoside-diphosphate kinase: ndk.

Reaction sequence 9:
1. L-Glutamate => gamma-L-Glutamyl-L-cysteine. ATP + L-Glutamate + L-Cysteine <=> ADP + Orthophosphate + gamma-L-Glutamyl-L-cysteine (R00894, EC 6.3.2.2). Catalysed by glutamate---cysteine ligase: gshA (PS1M3_22350).
2. gamma-L-Glutamyl-L-cysteine => Glutathione. ATP + gamma-L-Glutamyl-L-cysteine + Glycine <=> ADP + Orthophosphate + Glutathione (R00497, EC 6.3.2.3). Catalysed by glutathione synthase: gshB (PS1M3_27380).

Reaction sequence 10 (genes listed for only part of it):
1. GTP => Formamidopyrimidine nucleoside triphosphate. GTP + H2O <=> Formamidopyrimidine nucleoside triphosphate (R00428, EC 3.5.4.16). Catalysed by GTP cyclohydrolase IA: folE2_2 (PS1M3_31700); GTP cyclohydrolase IB: folE2_1 (PS1M3_26550).
2. Formamidopyrimidine nucleoside triphosphate => 2,5-Diaminopyrimidine nucleoside triphosphate. Formamidopyrimidine nucleoside triphosphate + H2O <=> 2,5-Diaminopyrimidine nucleoside triphosphate + Formate (R05046, EC 3.5.4.16). Catalysed by GTP cyclohydrolase IA: folE2_2; GTP cyclohydrolase IB: folE2_1.
3. 2,5-Diaminopyrimidine nucleoside triphosphate <=> 2,5-Diamino-6-(5'-triphosphoryl-3',4'-trihydroxy-2'-oxopentyl)-amino-4-oxopyrimidine (R05048, EC 3.5.4.16). Catalysed by GTP cyclohydrolase IA: folE2_2; GTP cyclohydrolase IB: folE2_1.
4. 2,5-Diamino-6-(5'-triphosphoryl-3',4'-trihydroxy-2'-oxopentyl)-amino-4-oxopyrimidine => 7,8-Dihydroneopterin 3'-triphosphate. 7,8-Dihydroneopterin 3'-triphosphate + H2O <=> 2,5-Diamino-6-(5'-triphosphoryl-3',4'-trihydroxy-2'-oxopentyl)-amino-4-oxopyrimidine (R04639, EC 3.5.4.16). Catalysed by GTP cyclohydrolase IA: folE2_2; GTP cyclohydrolase IB: folE2_1.
5. 7,8-Dihydroneopterin 3'-triphosphate => Dihydroneopterin phosphate. Reaction R04638.
6. Dihydroneopterin phosphate => 7,8-Dihydroneopterin. Reaction R04621.
Alternative to steps 5-6: 7,8-Dihydroneopterin 3'-triphosphate => 7,8-Dihydroneopterin. 7,8-Dihydroneopterin 3'-triphosphate + 3 H2O <=> 7,8-Dihydroneopterin + 3 Orthophosphate (R04620, EC 3.1.3.1). Catalysed by alkaline phosphatase: phoA_1 (PS1M3_32120), phoA_2 (PS1M3_32130), PS1M3_38250.
7. 7,8-Dihydroneopterin => 6-(Hydroxymethyl)-7,8-dihydropterin. 7,8-Dihydroneopterin <=> Glycolaldehyde + 6-(Hydroxymethyl)-7,8-dihydropterin (R03504, EC 4.1.2.25). Catalysed by 7,8-dihydroneopterin aldolase/epimerase/oxygenase: folB (PS1M3_06650).
8. 6-(Hydroxymethyl)-7,8-dihydropterin => 6-Hydroxymethyl-7,8-dihydropterin diphosphate. Reaction R03503.
9. From the product of step 7: 6-(Hydroxymethyl)-7,8-dihydropterin => Dihydropteroate. 6-(Hydroxymethyl)-7,8-dihydropterin + 4-Aminobenzoate <=> Dihydropteroate + H2O (R03066, EC 2.5.1.15). Catalysed by dihydropteroate synthase: folP (PS1M3_08920).
10. From the product of step 8: 6-Hydroxymethyl-7,8-dihydropterin diphosphate => Dihydropteroate. 6-Hydroxymethyl-7,8-dihydropterin diphosphate + 4-Aminobenzoate <=> Diphosphate + Dihydropteroate (R03067, EC 2.5.1.15). Catalysed by dihydropteroate synthase: folP.
11. Dihydropteroate => Dihydrofolate. ATP + Dihydropteroate + L-Glutamate <=> ADP + Orthophosphate + Dihydrofolate (R02237, EC 6.3.2.12, 6.3.2.17). Catalysed by dihydrofolate synthase / folylpolyglutamate synthase: folC (PS1M3_09080).
12. Dihydrofolate <=> Tetrahydrofolate. Tetrahydrofolate + NAD+ <=> Dihydrofolate + NADH + H+ (R00936, EC 1.5.1.3). Catalysed by dihydrofolate reductase: folA (PS1M3_28410). Alternatively: Tetrahydrofolate + NADP+ <=> Dihydrofolate + NADPH + H+ (R00939, EC 1.5.1.3). Catalysed by dihydrofolate reductase: folA.

Reaction sequence 11 (genes listed for only part of it):
1. L-Glutamyl-tRNA(Glu) => (S)-4-Amino-5-oxopentanoate. Reaction R04109 (hemA), as in step 2 of reaction sequence 1.
2. (S)-4-Amino-5-oxopentanoate => 5-Aminolevulinate. Reaction R02272 (hemL), as in step 3 of reaction sequence 1.
3. 5-Aminolevulinate => Porphobilinogen. Reaction R00036 (hemB), as in step 4 of reaction sequence 1.
4. Porphobilinogen => Hydroxymethylbilane. Reaction R00084 (hemC), as in step 5 of reaction sequence 1.
5. Hydroxymethylbilane => Uroporphyrinogen III. Reaction R03165.
6. Uroporphyrinogen III => Precorrin 2. 2 S-Adenosyl-L-methionine + Uroporphyrinogen III <=> 2 S-Adenosyl-L-homocysteine + Precorrin 2 (R03194, EC 2.1.1.107). Catalysed by uroporphyrin-III C-methyltransferase / precorrin-2 dehydrogenase / sirohydrochlorin ferrochelatase: PS1M3_17830, cysG2 (PS1M3_30000).
7. Precorrin 2 => Sirohydrochlorin. Precorrin 2 + NAD+ <=> Sirohydrochlorin + NADH + H+ (R03947, EC 1.3.1.76). Catalysed by uroporphyrin-III C-methyltransferase / precorrin-2 dehydrogenase / sirohydrochlorin ferrochelatase: PS1M3_17830, cysG2.
8. Sirohydrochlorin => Siroheme. Siroheme + 2 H+ <=> Fe2+ + Sirohydrochlorin (R02864, EC 4.99.1.4). Catalysed by uroporphyrin-III C-methyltransferase / precorrin-2 dehydrogenase / sirohydrochlorin ferrochelatase: PS1M3_17830, cysG2.

Reaction sequence 12:
1. L-Glutamine => Carbamoyl phosphate. 2 ATP + L-Glutamine + HCO3- + H2O <=> 2 ADP + Orthophosphate + L-Glutamate + Carbamoyl phosphate (R00575, EC 6.3.5.5). Catalysed by carbamoyl-phosphate synthase large subunit: carB (PS1M3_18450); carbamoyl-phosphate synthase small subunit: carA (PS1M3_18460).
2. Carbamoyl phosphate => N-Carbamoyl-L-aspartate. Carbamoyl phosphate + L-Aspartate <=> Orthophosphate + N-Carbamoyl-L-aspartate (R01397, EC 2.1.3.2). Catalysed by aspartate carbamoyltransferase catalytic subunit: pyrB (PS1M3_07210).
3. N-Carbamoyl-L-aspartate => (S)-Dihydroorotate. (S)-Dihydroorotate + H2O <=> N-Carbamoyl-L-aspartate (R01993, EC 3.5.2.3). Catalysed by dihydroorotase: pyrC (PS1M3_19600).
4. (S)-Dihydroorotate => Orotate. (S)-Dihydroorotate + Quinone <=> Orotate + Hydroquinone (R01868, EC 1.3.5.2). Catalysed by dihydroorotate dehydrogenase: pyrD (PS1M3_16940).
5. Orotate + 5-Phospho-alpha-D-ribose 1-diphosphate => Orotidine 5'-phosphate. Orotidine 5'-phosphate + Diphosphate <=> Orotate + 5-Phospho-alpha-D-ribose 1-diphosphate (R01870, EC 2.4.2.10). Catalysed by orotate phosphoribosyltransferase: pyrE (PS1M3_02620).
6. Orotidine 5'-phosphate => UMP. Orotidine 5'-phosphate <=> UMP + CO2 (R00965, EC 4.1.1.23). Catalysed by orotidine-5'-phosphate decarboxylase: pyrF (PS1M3_15200).

Reaction sequence 13 (genes listed for only part of it):
1. Malonyl-[acyl-carrier protein] => Malonyl-[acp] methyl ester. Reaction R09543.
2. Malonyl-[acp] methyl ester => 3-Ketoglutaryl-[acp] methyl ester. Malonyl-[acp] methyl ester + Malonyl-[acyl-carrier protein] <=> 3-Ketoglutaryl-[acp] methyl ester + CO2 + Acyl-carrier protein (R10115, EC 2.3.1.179, 2.3.1.41). Catalysed by 3-oxoacyl-[acyl-carrier-protein] synthase I: fabB (PS1M3_21810); 3-oxoacyl-[acyl-carrier-protein] synthase II: fabF (PS1M3_12420).
3. 3-Ketoglutaryl-[acp] methyl ester => 3-Hydroxyglutaryl-[acp] methyl ester. Reaction R10116.
4. 3-Hydroxyglutaryl-[acp] methyl ester => Enoylglutaryl-[acp] methyl ester. 3-Hydroxyglutaryl-[acp] methyl ester <=> Enoylglutaryl-[acp] methyl ester + H2O (R10117, EC 4.2.1.59). Catalysed by 3-hydroxyacyl-[acyl-carrier-protein] dehydratase: fabZ (PS1M3_10000).
5. Enoylglutaryl-[acp] methyl ester => Glutaryl-[acp] methyl ester. Reaction R10118.
6. Glutaryl-[acp] methyl ester => 3-Ketopimeloyl-[acp] methyl ester. Glutaryl-[acp] methyl ester + Malonyl-[acyl-carrier protein] <=> 3-Ketopimeloyl-[acp] methyl ester + CO2 + Acyl-carrier protein (R10119, EC 2.3.1.179, 2.3.1.41). Catalysed by 3-oxoacyl-[acyl-carrier-protein] synthase I: fabB; 3-oxoacyl-[acyl-carrier-protein] synthase II: fabF.
7. 3-Ketopimeloyl-[acp] methyl ester => 3-Hydroxypimeloyl-[acp] methyl ester. Reaction R10120.
8. 3-Hydroxypimeloyl-[acp] methyl ester => Enoylpimeloyl-[acp] methyl ester. 3-Hydroxypimeloyl-[acp] methyl ester <=> Enoylpimeloyl-[acp] methyl ester + H2O (R10121, EC 4.2.1.59). Catalysed by 3-hydroxyacyl-[acyl-carrier-protein] dehydratase: fabZ.
9. Enoylpimeloyl-[acp] methyl ester => Pimeloyl-[acyl-carrier protein] methyl ester. Reaction R10122.
10. Pimeloyl-[acyl-carrier protein] methyl ester => Pimeloyl-[acyl-carrier protein]. Pimeloyl-[acyl-carrier protein] methyl ester + H2O <=> Pimeloyl-[acyl-carrier protein] + Methanol (R09725, EC 3.1.1.85). Catalysed by pimeloyl-[acyl-carrier protein] methyl ester esterase: bioH (PS1M3_01640).

Reaction sequence 14 (genes listed for only part of it):
1. GTP => (8S)-3',8-Cyclo-7,8-dihydroguanosine 5'-triphosphate. GTP + S-Adenosyl-L-methionine + Reduced acceptor <=> (8S)-3',8-Cyclo-7,8-dihydroguanosine 5'-triphosphate + 5'-Deoxyadenosine + L-Methionine + Acceptor (R09394, EC 4.1.99.22). Catalysed by GTP 3',8-cyclase: moaA_1 (PS1M3_17910), moaA_2 (PS1M3_36980).
2. (8S)-3',8-Cyclo-7,8-dihydroguanosine 5'-triphosphate => Precursor Z. (8S)-3',8-Cyclo-7,8-dihydroguanosine 5'-triphosphate + H2O <=> Precursor Z + Diphosphate (R11372, EC 4.6.1.17). Catalysed by cyclic pyranopterin monophosphate synthase: moaC (PS1M3_17880).
3. Precursor Z => Molybdopterin. Precursor Z + 2 Thiocarboxy-[sulfur-carrier protein] <=> Molybdopterin + 2 Sulfur-carrier protein (R09395, EC 2.8.1.12). Catalysed by molybdopterin synthase catalytic subunit: moaE (PS1M3_17860).
4. Molybdopterin => Adenylated molybdopterin. ATP + Molybdopterin <=> Diphosphate + Adenylated molybdopterin (R09726, EC 2.7.7.75). Catalysed by molybdopterin adenylyltransferase: PS1M3_17890.
5. Adenylated molybdopterin => Molybdoenzyme molybdenum cofactor. Reaction R09735.

Reaction sequence 15 (genes listed for only part of it):
1. Tetrahydrofolate => 5,10-Methylenetetrahydrofolate. 5,10-Methylenetetrahydrofolate + Glycine + H2O <=> Tetrahydrofolate + L-Serine (R00945, EC 2.1.2.1). Catalysed by glycine hydroxymethyltransferase: glyA (PS1M3_06130).
2. 5,10-Methylenetetrahydrofolate <=> 5,10-Methenyltetrahydrofolate. 5,10-Methylenetetrahydrofolate + NADP+ <=> 5,10-Methenyltetrahydrofolate + NADPH (R01220, EC 1.5.1.5). Catalysed by methylenetetrahydrofolate dehydrogenase (NADP+) / methenyltetrahydrofolate cyclohydrolase: folD (PS1M3_09390).
3. 5,10-Methenyltetrahydrofolate <=> 10-Formyltetrahydrofolate. 5,10-Methenyltetrahydrofolate + H2O <=> 10-Formyltetrahydrofolate + H+ (R01655, EC 3.5.4.9). Catalysed by methylenetetrahydrofolate dehydrogenase (NADP+) / methenyltetrahydrofolate cyclohydrolase: folD.
4. 10-Formyltetrahydrofolate => Tetrahydrofolate. Reaction R00943.

Reaction sequence 16 (genes listed for only part of it):
1. L-Valine <=> 3-Methyl-2-oxobutanoic acid. Reaction R01214.
2. 3-Methyl-2-oxobutanoic acid => 2-Dehydropantoate. 5,10-Methylenetetrahydrofolate + 3-Methyl-2-oxobutanoic acid + H2O <=> Tetrahydrofolate + 2-Dehydropantoate (R01226, EC 2.1.2.11). Catalysed by 3-methyl-2-oxobutanoate hydroxymethyltransferase: panB (PS1M3_25000).
3. 2-Dehydropantoate => (R)-Pantoate. (R)-Pantoate + NADP+ <=> 2-Dehydropantoate + NADPH + H+ (R02472, EC 1.1.1.169). Catalysed by 2-dehydropantoate 2-reductase: panE (PS1M3_06930).
4. New starting compound: L-Aspartate => beta-Alanine. Reaction R00489.
5. (R)-Pantoate + beta-Alanine => Pantothenate. ATP + (R)-Pantoate + beta-Alanine <=> AMP + Diphosphate + Pantothenate (R02473, EC 6.3.2.1). Catalysed by pantoate--beta-alanine ligase: panC (PS1M3_25010).

Further reactions:
GTP => 2,5-Diamino-6-(5-phospho-D-ribosylamino)pyrimidin-4(3H)-one. GTP + 4 H2O <=> Formate + 2,5-Diamino-6-(5-phospho-D-ribosylamino)pyrimidin-4(3H)-one + 2 Orthophosphate (R00425, EC 3.5.4.25). Catalysed by GTP cyclohydrolase II: ribA (PS1M3_26740); 3,4-dihydroxy 2-butanone 4-phosphate synthase / GTP cyclohydrolase II: ribB (PS1M3_06170).
5-Amino-6-(5'-phospho-D-ribitylamino)uracil => 5-Amino-6-(1-D-ribitylamino)uracil. 5-Amino-6-(5'-phospho-D-ribitylamino)uracil + H2O <=> 5-Amino-6-(1-D-ribitylamino)uracil + Orthophosphate (R07280, EC 3.1.3.104). Catalysed by FMN hydrolase / 5-amino-6-(5-phospho-D-ribitylamino)uracil phosphatase: yigB (PS1M3_31520).
D-Ribulose 5-phosphate => L-3,4-Dihydroxybutan-2-one 4-phosphate. D-Ribulose 5-phosphate <=> L-3,4-Dihydroxybutan-2-one 4-phosphate + Formate (R07281, EC 4.1.99.12). Catalysed by 3,4-dihydroxy 2-butanone 4-phosphate synthase / GTP cyclohydrolase II: ribB.
5-Amino-6-(1-D-ribitylamino)uracil + L-3,4-Dihydroxybutan-2-one 4-phosphate => 6,7-Dimethyl-8-(D-ribityl)lumazine. 5-Amino-6-(1-D-ribitylamino)uracil + L-3,4-Dihydroxybutan-2-one 4-phosphate <=> 6,7-Dimethyl-8-(D-ribityl)lumazine + 2 H2O + Orthophosphate (R04457, EC 2.5.1.78). Catalysed by 6,7-dimethyl-8-ribityllumazine synthase: ribH (PS1M3_06180).
Adenylyl-[sulfur-carrier protein] => Thiocarboxy-[sulfur-carrier protein]. [Enzyme]-S-sulfanylcysteine + Adenylyl-[sulfur-carrier protein] + Reduced acceptor <=> AMP + Thiocarboxy-[sulfur-carrier protein] + [Enzyme]-cysteine + Acceptor (R07461, EC 2.8.1.4). Catalysed by tRNA uracil 4-sulfurtransferase: thiI (PS1M3_06920).
1-Deoxy-D-xylulose 5-phosphate + Iminoglycine + Thiocarboxy-[sulfur-carrier protein] => 2-[(2R,5Z)-2-Carboxy-4-methylthiazol-5(2H)-ylidene]ethyl phosphate. 1-Deoxy-D-xylulose 5-phosphate + Iminoglycine + Thiocarboxy-[sulfur-carrier protein] <=> 2-[(2R,5Z)-2-Carboxy-4-methylthiazol-5(2H)-ylidene]ethyl phosphate + Sulfur-carrier protein + 2 H2O (R10247, EC 2.8.1.10). Catalysed by thiazole synthase: thiG (PS1M3_04630).
Aminoimidazole ribotide => 4-Amino-2-methyl-5-(phosphooxymethyl)pyrimidine. Aminoimidazole ribotide + S-Adenosyl-L-methionine <=> 4-Amino-2-methyl-5-(phosphooxymethyl)pyrimidine + 5'-Deoxyadenosine + L-Methionine + Formate + CO (R03472, EC 4.1.99.17). Catalysed by phosphomethylpyrimidine synthase: thiC (PS1M3_04600).
Thiamin monophosphate => Thiamin diphosphate. ATP + Thiamin monophosphate <=> ADP + Thiamin diphosphate (R00617, EC 2.7.4.16). Catalysed by thiamine-monophosphate kinase: thiL (PS1M3_06200).
Demethylmenaquinol => Menaquinol. Demethylmenaquinol + S-Adenosyl-L-methionine <=> Menaquinol + S-Adenosyl-L-homocysteine (R09736, EC 2.1.1.163). Catalysed by demethylmenaquinone methyltransferase / 2-methoxy-6-polyprenyl-1,4-benzoquinol methylase: ubiE.
Adenosyl cobyrinate a,c diamide => Adenosyl cobyrinate hexaamide. Adenosyl cobyrinate a,c diamide + 4 L-Glutamine + 4 ATP + 4 H2O <=> Adenosyl cobyrinate hexaamide + 4 L-Glutamate + 4 Orthophosphate + 4 ADP (R05225, EC 6.3.5.10). Catalysed by adenosylcobyric acid synthase: cobQ (PS1M3_27050).
Coproporphyrin III => Fe-coproporphyrin III. Fe-coproporphyrin III + 2 H+ <=> Coproporphyrin III + Fe2+ (R11329, EC 4.99.1.9). Catalysed by protoporphyrin/coproporphyrin ferrochelatase: hemH2.
3-Hydroxy-L-kynurenine => 3-Hydroxyanthranilate. 3-Hydroxy-L-kynurenine + H2O <=> 3-Hydroxyanthranilate + L-Alanine (R02668, EC 3.7.1.3). Catalysed by kynureninase: kynU_1 (PS1M3_00520), kynU_2 (PS1M3_25660).
D-Glucose 1-phosphate => UDP-glucose. UTP + D-Glucose 1-phosphate <=> Diphosphate + UDP-glucose (R00289, EC 2.7.7.9). Catalysed by UTP--glucose-1-phosphate uridylyltransferase: galU_1 (PS1M3_04250), galU_2 (PS1M3_23530).
Pantetheine 4'-phosphate => Dephospho-CoA. ATP + Pantetheine 4'-phosphate <=> Diphosphate + Dephospho-CoA (R03035, EC 2.7.7.3). Catalysed by pantetheine-phosphate adenylyltransferase: coaD (PS1M3_06890).
Thiamin monophosphate => Thiamine. Thiamin monophosphate + H2O <=> Thiamine + Orthophosphate (R02135, EC 3.1.3.1). Catalysed by alkaline phosphatase: phoA_1, phoA_2, PS1M3_38250.
Dephospho-CoA => CoA. ATP + Dephospho-CoA <=> ADP + CoA (R00130, EC 2.7.1.24). Catalysed by dephospho-CoA kinase: coaE (PS1M3_28630).
8-Amino-7-(carboxyamino)nonanoate => Dethiobiotin. 8-Amino-7-(carboxyamino)nonanoate + ATP <=> Dethiobiotin + ADP + Orthophosphate (R12934, EC 6.3.3.3). Catalysed by dethiobiotin synthetase: bioD.
Chorismate => 4-Amino-4-deoxychorismate. Chorismate + L-Glutamine <=> 4-Amino-4-deoxychorismate + L-Glutamate (R01716, EC 2.6.1.85). Catalysed by para-aminobenzoate synthetase component I: pabB (PS1M3_19720).
4-Amino-4-deoxychorismate => 4-Aminobenzoate. 4-Amino-4-deoxychorismate <=> 4-Aminobenzoate + Pyruvate (R05553, EC 4.1.3.38). Catalysed by 4-amino-4-deoxychorismate lyase: pabC (PS1M3_12430).
Heme => Heme O. Heme + H2O + trans,trans-Farnesyl diphosphate <=> Heme O + Diphosphate (R07411, EC 2.5.1.141). Catalysed by heme o synthase: cyoE (PS1M3_01470).
Heme O => Heme A. Heme O + H2O + 2 Acceptor <=> Heme A + 2 Reduced acceptor (R07412, EC 1.17.99.9). Catalysed by heme a synthase: ctaA (PS1M3_01460).
GTP => 7,8-Dihydroneopterin 3'-triphosphate. GTP + H2O <=> 7,8-Dihydroneopterin 3'-triphosphate + Formate (R00424, EC 3.5.4.16). Catalysed by GTP cyclohydrolase IA: folE2_2; GTP cyclohydrolase IB: folE2_1.
NAD+ => NADP+. ATP + NAD+ <=> ADP + NADP+ (R00104, EC 2.7.1.23). Catalysed by NAD+ kinase: nadK (PS1M3_18550).
Dihydrofolate <=> Folate. Dihydrofolate + NAD+ <=> Folate + NADH + H+ (R02235, EC 1.5.1.3). Catalysed by dihydrofolate reductase: folA.
Folate => Tetrahydrofolate. Tetrahydrofolate + 2 NAD+ <=> Folate + 2 NADH + 2 H+ (R00937, EC 1.5.1.3). Catalysed by dihydrofolate reductase: folA.
Tetrahydrofolate <=> THF-L-glutamate. ATP + Tetrahydrofolate + L-Glutamate <=> ADP + Orthophosphate + THF-L-glutamate (R00942, EC 6.3.2.17). Catalysed by dihydrofolate synthase / folylpolyglutamate synthase: folC.
Folate => Tetrahydrofolate. Tetrahydrofolate + 2 NADP+ <=> Folate + 2 NADPH + 2 H+ (R00940, EC 1.5.1.3). Catalysed by dihydrofolate reductase: folA.
Dihydrofolate <=> Folate. Dihydrofolate + NADP+ <=> Folate + NADPH + H+ (R02236, EC 1.5.1.3). Catalysed by dihydrofolate reductase: folA.
L-Methionine => S-Adenosyl-L-methionine. Orthophosphate + Diphosphate + S-Adenosyl-L-methionine <=> ATP + L-Methionine + H2O (R00177, EC 2.5.1.6). Catalysed by S-adenosylmethionine synthetase: metK (PS1M3_24310).
7,8-Dihydrobiopterin => Tetrahydrobiopterin. Tetrahydrobiopterin + NADP+ <=> 7,8-Dihydrobiopterin + NADPH + H+ (R11765, EC 1.5.1.3). Catalysed by dihydrofolate reductase: folA.
THF-polyglutamate <=> THF-polyglutamate. ATP + THF-polyglutamate(n) + L-Glutamate <=> ADP + Orthophosphate + THF-polyglutamate(n+1) (R04241, EC 6.3.2.17). Catalysed by dihydrofolate synthase / folylpolyglutamate synthase: folC.

This pathway is Biosynthesis of cofactors - Pseudoalteromonas sp. PS1M3.
KEGG pathway psps01240
Class: Pathway map

Modules complete in this genome:
Riboflavin biosynthesis, plants and bacteria, GTP => riboflavin/FMN/FAD (M00125)
Adenine ribonucleotide biosynthesis, IMP => ADP,ATP (M00049)
Pyrimidine ribonucleotide biosynthesis, UMP => UDP/UTP,CDP/CTP (M00052)
NAD biosynthesis, aspartate => quinolinate => NAD (M00115)
Ubiquinone biosynthesis, prokaryotes, chorismate (+ polyprenyl-PP) => ubiquinol (M00117)
Glutathione biosynthesis, glutamate => glutathione (M00118)
Coenzyme A biosynthesis, pantothenate => CoA (M00120)
Heme biosynthesis, plants and bacteria, glutamate => heme (M00121)
Biotin biosynthesis, pimeloyl-ACP/CoA => biotin (M00123)
Pyridoxal phosphate biosynthesis, erythrose-4P => pyridoxal-P (M00124)
Lipoic acid biosynthesis, plants and bacteria, octanoyl-ACP => dihydrolipoyl-E2/H (M00881)
